Plant polysaccharide degradation in Escherichia coli BCE030 MS 09
Subsystem of AGORA2 Escherichia coli BCE030 MS 09, a genome-scale metabolic model of Escherichia coli BCE030 MS 09, version 2.01. It holds 7 reactions and 6 genes.

1. UDP-apiose:apigenin 7-O-beta-D-glucoside 2-O-beta-D-apiofuranosyltransferase
   Apigenin 7-O-beta-D-glucoside + UDP-apiose <-> Apigenin 7-O-[beta-D-apiosyl-(1->2)-beta-D-glucoside] + H+ + UDP  (cytosol)
   Genes: ECBCE030MS09_RS21965

2. ATP:L-arabinose 1-phosphotransferase
   L-arabinose + ATP <-> ADP + beta-L-Arabinose 1-phosphate  (cytosol)
   Genes: ECBCE030MS09_RS04335

3. a-galactosidase (melibiose), EC 3.2.1.22
   H2O + Melibiose -> D-Galactose + D-glucose  (cytosol)
   Genes: ECBCE030MS09_RS03310

4. a-galactosidase (stachyose), EC 3.2.1.22
   H2O + Stachyose <-> D-Galactose + Raffinose  (cytosol)
   Genes: ECBCE030MS09_RS03310

5. Raffinose galactohydrolase, EC 3.2.1.22
   H2O + Raffinose -> D-Galactose + Sucrose  (cytosol)
   Genes: ECBCE030MS09_RS03310

6. sucrose hydrolyzing enzyme, EC 3.2.1.26
   H2O + Sucrose -> D-Fructose + D-glucose  (cytosol)
   Genes: ECBCE030MS09_RS20450 or WP_000648971.1

7. Vicianin hydrolase
   Benzaldehyde cyanohydrin + Vicianose <-> H2O + (R)-Vicianin  (cytosol)
   Genes: ECBCE030MS09_RS05380

Genes: ECBCE030MS09_RS21965, ECBCE030MS09_RS04335, ECBCE030MS09_RS03310, ECBCE030MS09_RS20450, WP_000648971.1, ECBCE030MS09_RS05380